Aliivibrio_sp_A24_bc68_testmultiplegenomes (TheMEMOLab/SalmonMicrobialGenomeAtlas_SMGA): Reactions with no subsystem
Organism: an organism or community that the file does not name
18 reactions and 33 genes.

1. arsenate reductase (ASR), EC 1.20.4.1
   arsenate + 2 Reduced glutathione → arsenite + Oxidized glutathione + Water  (cytosol)
   Genes: Aliivibrio_sp._A24_bc68__testmultiplegenomes.RAST.CDS.1042

2. ATP synthase (four protons for one ATP) (ATPS4r), EC 3.6.3.14
   ADP [cytosol] + 4 proton [extracellular space] + hydrogenphosphate [cytosol] ⇌ ATP [cytosol] + Water [cytosol] + 3 proton [cytosol]
   Genes: Aliivibrio_sp._A24_bc68__testmultiplegenomes.RAST.CDS.70 or Aliivibrio_sp._A24_bc68__testmultiplegenomes.RAST.CDS.69 or (Aliivibrio_sp._A24_bc68__testmultiplegenomes.RAST.CDS.72 and Aliivibrio_sp._A24_bc68__testmultiplegenomes.RAST.CDS.75 and Aliivibrio_sp._A24_bc68__testmultiplegenomes.RAST.CDS.67 and Aliivibrio_sp._A24_bc68__testmultiplegenomes.RAST.CDS.73 and Aliivibrio_sp._A24_bc68__testmultiplegenomes.RAST.CDS.71 and Aliivibrio_sp._A24_bc68__testmultiplegenomes.RAST.CDS.74) or Aliivibrio_sp._A24_bc68__testmultiplegenomes.RAST.CDS.68

3. formaldehyde glutathione ligase (spontaneous) (FALGTHLs), EC 4.4.1.22
   formaldehyde + Reduced glutathione ⇌ hydroxymethylglutathione  (cytosol)
   Genes: Aliivibrio_sp._A24_bc68__testmultiplegenomes.RAST.CDS.3895

4. formate dehydrogenase (quinone-8: 2 protons) (FDH2), EC 1.2.2.1
   Formate [cytosol] + 3 proton [cytosol] + Ubiquinone-8 [cytosol] → Carbon dioxide [cytosol] + 2 proton [extracellular space] + Ubiquinol-8 [cytosol]
   Genes: Aliivibrio_sp._A24_bc68__testmultiplegenomes.RAST.CDS.1379

5. flavin reductase (FLVR), EC 1.5.1.30, 1.5.1.41
   proton + Nicotinamide adenine dinucleotide phosphate - reduced + Riboflavin → Nicotinamide adenine dinucleotide phosphate + Reduced riboflavin  (cytosol)
   Genes: Aliivibrio_sp._A24_bc68__testmultiplegenomes.RAST.CDS.2798

6. flavin reductase (NAD) (FLVRx), EC 1.5.1.36, 1.5.1.41
   proton + Nicotinamide adenine dinucleotide - reduced + Riboflavin → Nicotinamide adenine dinucleotide + Reduced riboflavin  (cytosol)
   Genes: Aliivibrio_sp._A24_bc68__testmultiplegenomes.RAST.CDS.2798

7. ferredoxin oxidoreductase (FRDOr)
   Reduced ferredoxin + Nicotinamide adenine dinucleotide phosphate ⇌ Oxidized ferredoxin + proton + Nicotinamide adenine dinucleotide phosphate - reduced  (cytosol)
   Genes: Aliivibrio_sp._A24_bc68__testmultiplegenomes.RAST.CDS.833

8. hydrogenase (ubiquinone-8: 2 protons) (HYD1)
   Hydrogen [cytosol] + 2 proton [cytosol] + Ubiquinone-8 [cytosol] → 2 proton [extracellular space] + Ubiquinol-8 [cytosol]
   Genes: Aliivibrio_sp._A24_bc68__testmultiplegenomes.RAST.CDS.1878 or Aliivibrio_sp._A24_bc68__testmultiplegenomes.RAST.CDS.1762

9. NADH dehydrogenase (ubiquinone-8 ) (NADH5)
   proton + Nicotinamide adenine dinucleotide - reduced + Ubiquinone-8 → Nicotinamide adenine dinucleotide + Ubiquinol-8  (cytosol)
   Genes: (Aliivibrio_sp._A24_bc68__testmultiplegenomes.RAST.CDS.1662 or Aliivibrio_sp._A24_bc68__testmultiplegenomes.RAST.CDS.256 or Aliivibrio_sp._A24_bc68__testmultiplegenomes.RAST.CDS.567) or Aliivibrio_sp._A24_bc68__testmultiplegenomes.RAST.CDS.1839 or Aliivibrio_sp._A24_bc68__testmultiplegenomes.RAST.CDS.3855

10. NADH dehydrogenase (demethylmenaquinone-8 & 0 protons) (NADH9)
   2-Demethylmenaquinone 8 + proton + Nicotinamide adenine dinucleotide - reduced → 2-Demethylmenaquinol 8 + Nicotinamide adenine dinucleotide  (cytosol)
   Genes: Aliivibrio_sp._A24_bc68__testmultiplegenomes.RAST.CDS.256 or Aliivibrio_sp._A24_bc68__testmultiplegenomes.RAST.CDS.567 or Aliivibrio_sp._A24_bc68__testmultiplegenomes.RAST.CDS.1662

11. Nitrate reductase (Ubiquinol-8) (NO3R1)
   2 proton [cytosol] + Nitrate [cytosol] + Ubiquinol-8 [cytosol] → Water [cytosol] + 2 proton [extracellular space] + Nitrite [cytosol] + Ubiquinone-8 [cytosol]
   Genes: (Aliivibrio_sp._A24_bc68__testmultiplegenomes.RAST.CDS.705 and Aliivibrio_sp._A24_bc68__testmultiplegenomes.RAST.CDS.704) or Aliivibrio_sp._A24_bc68__testmultiplegenomes.RAST.CDS.3543

12. nitrite Reductase (NADH) (NTRIR2x), EC 1.7.1.15, 1.7.1.4
   5 proton + 3 Nicotinamide adenine dinucleotide - reduced + Nitrite → 2 Water + 3 Nicotinamide adenine dinucleotide + Ammonium  (cytosol)
   Genes: (Aliivibrio_sp._A24_bc68__testmultiplegenomes.RAST.CDS.3542 or Aliivibrio_sp._A24_bc68__testmultiplegenomes.RAST.CDS.2065) and Aliivibrio_sp._A24_bc68__testmultiplegenomes.RAST.CDS.3543 and (Aliivibrio_sp._A24_bc68__testmultiplegenomes.RAST.CDS.3541 or Aliivibrio_sp._A24_bc68__testmultiplegenomes.RAST.CDS.2066)

13. Nitrite reductase (NADP) (NTRIR2y), EC 1.7.1.4
   5 proton + 3 Nicotinamide adenine dinucleotide phosphate - reduced + Nitrite → 2 Water + 3 Nicotinamide adenine dinucleotide phosphate + Ammonium  (cytosol)
   Genes: (Aliivibrio_sp._A24_bc68__testmultiplegenomes.RAST.CDS.3541 or Aliivibrio_sp._A24_bc68__testmultiplegenomes.RAST.CDS.2066) or (Aliivibrio_sp._A24_bc68__testmultiplegenomes.RAST.CDS.2065 or Aliivibrio_sp._A24_bc68__testmultiplegenomes.RAST.CDS.3542)

14. Cytochrome c nitrite reductase (NTRIR5)
   6 Ferricytochrome c + 2 Water + Ammonium ⇌ 6 Ferrocytochrome C + 8 proton + Nitrite  (cytosol)
   Genes: Aliivibrio_sp._A24_bc68__testmultiplegenomes.RAST.CDS.1118

15. NADH dehydrogenase (menaquinone-8 & 0 protons) (NADH10)
   proton + Menaquinone 8 + Nicotinamide adenine dinucleotide - reduced → Menaquinol 8 + Nicotinamide adenine dinucleotide  (cytosol)
   Genes: Aliivibrio_sp._A24_bc68__testmultiplegenomes.RAST.CDS.567 or Aliivibrio_sp._A24_bc68__testmultiplegenomes.RAST.CDS.256 or Aliivibrio_sp._A24_bc68__testmultiplegenomes.RAST.CDS.1662

16. Nitrate reductase (Menaquinol-8) (NO3R2)
   2 proton [cytosol] + Menaquinol 8 [cytosol] + Nitrate [cytosol] → Water [cytosol] + 2 proton [extracellular space] + Menaquinone 8 [cytosol] + Nitrite [cytosol]
   Genes: Aliivibrio_sp._A24_bc68__testmultiplegenomes.RAST.CDS.3543 or (Aliivibrio_sp._A24_bc68__testmultiplegenomes.RAST.CDS.2065 or Aliivibrio_sp._A24_bc68__testmultiplegenomes.RAST.CDS.3542)

17. bio1
   0.00280616 10-Formyltetrahydrofolate + 0.00280616 2-Demethylmenaquinone 8 + 0.00280616 5-Methyltetrahydrofolate + 0.00280616 acyl carrier protein + 0.0250106 Peptidoglycan polymer (n subunits) + 0.00280616 Adenosylcobalamin + 0.427934 L-alanine + 0.00280616 S-Adenosyl-L-methionine + 0.246697 L-arginine + 0.200831 L-asparagine + 0.200831 L-aspartate + 40.1102 ATP + 0.00280616 Biotin + 0.00280616 calcium(2+) + 0.00280616 Chloride + 0.0311453 cardiolipin (tetraoctadecanoyl, n-C18:0) + 0.00280616 Coenzyme A + 0.00280616 Co2+ + 0.0250106 core oligosaccharide lipid A + 0.0841036 CTP + 0.00280616 Cu2+ + 0.0761465 L-cysteine + 0.0195795 dATP + 0.0124655 dCTP + 0.0124655 dGTP + DNA replication + 0.0195795 dTTP + 0.00280616 Flavin adenine dinucleotide oxidized + 0.00280616 Fe2+ + 0.00280616 Fe3+ + 0.00280616 FMN + 0.219088 L-glutamine + 0.219088 L-glutamate + 0.50987 Glycine + 0.00280616 Reduced glutathione + 0.135407 GTP + 35.5403 Water + 0.0792636 L-histidine + 0.241799 L-isoleucine + 0.00280616 potassium + 0.375389 L-leucine + 0.285438 L-lysine + 0.127801 L-methionine + 0.00280616 magnesium + 0.00280616 Mn2+ + 0.00280616 Menaquinone 8 + 0.00280616 Nicotinamide adenine dinucleotide + 0.00280616 Nicotinamide adenine dinucleotide phosphate + 0.0311453 phosphatidylethanolamine (dioctadecanoyl, n-C18:0) + 0.0311453 Phosphatidylglycerol (dioctadecanoyl, n-C18:0) + 0.154519 L-phenylalanine + 0.00280616 Protoheme + 0.184355 L-proline + Protein biosynthesis + 0.00280616 Putrescine + 0.00280616 Pyridoxal 5-phosphate + 0.00280616 Ubiquinone-8 + 0.00280616 Riboflavin + RNA transcription + 0.179456 L-serine + 0.00280616 Siroheme + 0.00280616 sulfate + 0.00280616 Spermidine + 0.00280616 5,6,7,8-Tetrahydrofolate + 0.00280616 Thiamine diphosphate + 0.211073 L-threonine + 0.0472019 L-tryptophan + 0.120677 L-tyrosine + 0.00280616 UDP-N-acetyl-alpha-D-glucosamine(2-) + 0.0250106 Undecaprenyl diphosphate + 0.0908319 UTP + 0.352233 L-valine + 0.00280616 Zinc → 0.0250106 Peptidoglycan polymer (n-1 subunits) + 40 ADP + 0.00280616 apoprotein + Produced biomass + 0.00280616 Cobinamide + 0.00280616 5,6-Dimethylbenzimidazole + 40 proton + 39.9972 hydrogenphosphate + 0.484608 Diphosphate  (cytosol)

18. Trimethylamine N-oxide reductase (menaquinol 8) (TMAOR1)
   proton + Menaquinol 8 + Trimethylamine N-oxide → Water + Menaquinone 8 + trimethylamine  (cytosol)
   Genes: Aliivibrio_sp._A24_bc68__testmultiplegenomes.RAST.CDS.3670 or Aliivibrio_sp._A24_bc68__testmultiplegenomes.RAST.CDS.2850 or Aliivibrio_sp._A24_bc68__testmultiplegenomes.RAST.CDS.2849 or Aliivibrio_sp._A24_bc68__testmultiplegenomes.RAST.CDS.3671

Genes: Aliivibrio_sp._A24_bc68__testmultiplegenomes.RAST.CDS.1042, Aliivibrio_sp._A24_bc68__testmultiplegenomes.RAST.CDS.70, Aliivibrio_sp._A24_bc68__testmultiplegenomes.RAST.CDS.69, Aliivibrio_sp._A24_bc68__testmultiplegenomes.RAST.CDS.72, Aliivibrio_sp._A24_bc68__testmultiplegenomes.RAST.CDS.75, Aliivibrio_sp._A24_bc68__testmultiplegenomes.RAST.CDS.67, Aliivibrio_sp._A24_bc68__testmultiplegenomes.RAST.CDS.73, Aliivibrio_sp._A24_bc68__testmultiplegenomes.RAST.CDS.71, Aliivibrio_sp._A24_bc68__testmultiplegenomes.RAST.CDS.74, Aliivibrio_sp._A24_bc68__testmultiplegenomes.RAST.CDS.68, Aliivibrio_sp._A24_bc68__testmultiplegenomes.RAST.CDS.3895, Aliivibrio_sp._A24_bc68__testmultiplegenomes.RAST.CDS.1379, Aliivibrio_sp._A24_bc68__testmultiplegenomes.RAST.CDS.2798, Aliivibrio_sp._A24_bc68__testmultiplegenomes.RAST.CDS.833, Aliivibrio_sp._A24_bc68__testmultiplegenomes.RAST.CDS.1878, Aliivibrio_sp._A24_bc68__testmultiplegenomes.RAST.CDS.1762, Aliivibrio_sp._A24_bc68__testmultiplegenomes.RAST.CDS.567, Aliivibrio_sp._A24_bc68__testmultiplegenomes.RAST.CDS.256, Aliivibrio_sp._A24_bc68__testmultiplegenomes.RAST.CDS.1662, Aliivibrio_sp._A24_bc68__testmultiplegenomes.RAST.CDS.1839, Aliivibrio_sp._A24_bc68__testmultiplegenomes.RAST.CDS.3855, Aliivibrio_sp._A24_bc68__testmultiplegenomes.RAST.CDS.705, Aliivibrio_sp._A24_bc68__testmultiplegenomes.RAST.CDS.704, Aliivibrio_sp._A24_bc68__testmultiplegenomes.RAST.CDS.3543, Aliivibrio_sp._A24_bc68__testmultiplegenomes.RAST.CDS.2065, Aliivibrio_sp._A24_bc68__testmultiplegenomes.RAST.CDS.3542, Aliivibrio_sp._A24_bc68__testmultiplegenomes.RAST.CDS.3541, Aliivibrio_sp._A24_bc68__testmultiplegenomes.RAST.CDS.2066, Aliivibrio_sp._A24_bc68__testmultiplegenomes.RAST.CDS.1118, Aliivibrio_sp._A24_bc68__testmultiplegenomes.RAST.CDS.3670, Aliivibrio_sp._A24_bc68__testmultiplegenomes.RAST.CDS.2850, Aliivibrio_sp._A24_bc68__testmultiplegenomes.RAST.CDS.2849, Aliivibrio_sp._A24_bc68__testmultiplegenomes.RAST.CDS.3671